Pathway: Arabinogalactan biosynthesis - Mycobacterium - Leptospira borgpetersenii JB197
KEGG pathway lbj00572
Organism: Leptospira borgpetersenii JB197 (Prokaryotes > Bacteria > Spirochaetota > Leptospira)
Derived from the reference map by orthology, which does not show that the pathway is active here.
Class: Metabolism > Glycan biosynthesis and metabolism

Genes
LBJ_0472: Conserved hypothetical protein [K13687; EC 2.4.2.-]
